SRR9220004.asm1 (Gibbons-Lab/2021_microbiome_course_data): Alternate Carbon Metabolism
Organism: an organism or community that the file does not name
93 reactions and 70 genes.
The model file names no subsystems; reactions are grouped by the subsystem or pathway that their identifiers have in BiGG, VMH, KEGG or MetaCyc, so a group may be only a fragment of its pathway.

1. S-Propane-1,2-diol facilitated transport (12PPDt)
   (S)-Propane-1,2-diol [extracellular space] <=> (S)-Propane-1,2-diol [cytosol]
   Genes: k141_29_37

2. Lacaldehyde reductase (S-propane-1,2-diol forming) (LCARS), EC 1.1.1.77
   H+ + L-Lactaldehyde + NADH <=> (S)-Propane-1,2-diol + NAD+  (cytosol)
   Genes: k141_10_69 or k141_16_216 or k141_38_120 or k141_38_128

3. 2-dehydro-D-gluconate reductase (NADH) (2DGLCNRx)
   2-Dehydro-D-gluconate + H+ + NADH => D-Gluconate + NAD+  (cytosol)
   Genes: k141_18_25

4. 5-keto-D-gluconate 5-reductase (5DKGR)
   D-Gluconate + NAD+ <=> 5-Dehydro-D-gluconate + H+ + NADH  (cytosol)

5. Gluconokinase (GNK), EC 2.7.1.12
   ATP + D-Gluconate => 6-Phospho-D-gluconate + ADP + H+  (cytosol)
   Genes: k141_18_258 or k141_29_95

6. Phosphogluconate phosphatase (GNP)
   6-Phospho-D-gluconate + H2O => D-Gluconate + Phosphate  (cytosol)
   Genes: k141_25_12

7. 2-dehydro-D-gluconate reductase (NADPH) (2DGLCNRy), EC 1.1.1.215
   2-Dehydro-D-gluconate + H+ + NADPH => D-Gluconate + NADP+  (cytosol)
   Genes: k141_18_25

8. Alpha-amylase (periplasm) (AAMYLpp)
   1,4-alpha-D-glucan => Maltohexaose  (periplasm)
   Genes: k141_18_99

9. Arbutin 6-phosphate glucohydrolase (AB6PGH), EC 3.2.1.86
   Arbutin 6-phosphate + H2O => D-Glucose 6-phosphate + Hydroquinone  (cytosol)
   Genes: k141_14_9 or k141_18_110

10. Phosphoglucomutase (PGMT), EC 5.4.2.2, 5.4.2.5, 5.4.2.8
   D-Glucose 1-phosphate <=> D-Glucose 6-phosphate  (cytosol)
   Genes: k141_18_426 or k141_25_12 or k141_2_26

11. Adenosine hydrolase (ADNUC), EC 3.2.2.1, 3.2.2.7, 3.2.2.8
   Adenosine + H2O => Adenine + D-Ribose  (cytosol)
   Genes: k141_38_119

12. Ribokinase (RBK), EC 2.7.1.15
   ATP + D-Ribose => ADP + H+ + Alpha-D-Ribose 5-phosphate  (cytosol)
   Genes: k141_29_30

13. Phosphopentomutase (PPM), EC 5.4.2.2, 5.4.2.7
   Alpha-D-Ribose 1-phosphate <=> Alpha-D-Ribose 5-phosphate  (cytosol)
   Genes: k141_18_426 or k141_2_26

14. Ribose 5-phosphate phosphatase (R5PP)
   H2O + Alpha-D-Ribose 5-phosphate => Phosphate + D-Ribose  (cytosol)
   Genes: k141_16_332 or k141_42_63

15. Alcohol dehydrogenase (methanol) (ALCD1), EC 1.1.1.244
   Methanol + NAD+ <=> Formaldehyde + H+ + NADH  (cytosol)
   Genes: k141_10_69 or k141_16_216 or k141_38_128

16. Alcohol dehydrogenase (glycerol) (ALCD19), EC 1.1.1.21, 1.1.1.72
   D-Glyceraldehyde + H+ + NADH <=> Glycerol + NAD+  (cytosol)
   Genes: k141_10_69 or k141_16_216 or k141_18_380 or k141_38_120

17. Alcohol dehydrogenase (butanol) (ALCD4), EC 1.1.1.-
   Butanol + NAD+ <=> Butanal + H+ + NADH  (cytosol)
   Genes: k141_10_69 or k141_18_380

18. Aldehyde dehydrogenase (butanal, NAD) (ALDD4)
   Butanal + H2O + NAD+ => Butyrate (n-C4:0) + 2 H+ + NADH  (cytosol)

19. Acetyl-CoA:butyrate-CoA transferase (BUTCT), EC 2.8.3.8
   Acetyl-CoA + Butyrate (n-C4:0) => Acetate + Butanoyl-CoA  (cytosol)

20. N-acetyl-D-mannosamine kinase (AMANK), EC 2.7.1.60
   N-Acetyl-D-mannosamine + ATP => N-Acetyl-D-mannosamine 6-phosphate + ADP + H+  (cytosol)
   Genes: k141_10_38 or k141_16_373 or k141_25_23

21. N-acetylmannosamine 6-phosphate epimerase (AMANAPEr), EC 5.1.3.9
   N-Acetyl-D-mannosamine 6-phosphate <=> N-Acetyl-D-glucosamine 6-phosphate  (cytosol)

22. N-acetylglucosamine-6-phosphate deacetylase (AGDC), EC 3.5.1.25
   N-Acetyl-D-glucosamine 6-phosphate + H2O => Acetate + D-Glucosamine 6-phosphate  (cytosol)
   Genes: k141_37_22

23. Glucosamine-6-phosphate deaminase (G6PDA), EC 3.5.99.6
   D-Glucosamine 6-phosphate + H2O => D-Fructose 6-phosphate + Ammonium  (cytosol)
   Genes: k141_37_23

24. D-fructose 6-phosphate phosphatase (F6PP)
   D-Fructose 6-phosphate + H2O => D-Fructose + Phosphate  (cytosol)
   Genes: k141_16_332 or k141_42_63

25. Hexokinase (D-fructose:ATP) (HEX7), EC 2.7.1.1, 2.7.1.4
   ATP + D-Fructose => ADP + D-Fructose 6-phosphate + H+  (cytosol)
   Genes: k141_25_23 or k141_29_30 or k141_37_25

26. Mannose-6-phosphate isomerase (MAN6PI), EC 5.3.1.8
   D-Mannose 6-phosphate <=> D-Fructose 6-phosphate  (cytosol)
   Genes: k141_16_113 or k141_16_156

27. Xylose isomerase (XYLI2), EC 5.3.1.5
   D-Glucose <=> D-Fructose  (cytosol)
   Genes: k141_10_48

28. L-arabinose isomerase (ARAI), EC 5.3.1.4, 5.3.1.5
   L-Arabinose <=> L-Ribulose  (cytosol)
   Genes: k141_29_97

29. L-ribulokinase (L-ribulose) (RBK_L1), EC 2.7.1.16
   ATP + L-Ribulose => ADP + H+ + L-Ribulose 5-phosphate  (cytosol)
   Genes: k141_29_95

30. L-ribulose-phosphate 4-epimerase (RBP4E), EC 5.1.3.4
   L-Ribulose 5-phosphate <=> D-Xylulose 5-phosphate  (cytosol)
   Genes: k141_16_293 or k141_29_96

31. 6-phospho-beta-glucosidase (BGLA1)
   6-Phospho-beta-D-glucosyl-(1,4)-D-glucose + H2O => D-Glucose 6-phosphate + D-Glucose  (cytosol)
   Genes: k141_14_9 or k141_18_110

32. Cytidine hydrolase (CYTDH), EC 3.2.2.3, 3.2.2.8
   Cytidine + H2O => Cytosine + D-Ribose  (cytosol)
   Genes: k141_38_119

33. 2-dehydro-3-deoxygluconokinase (DDGLK), EC 2.7.1.178, 2.7.1.45
   2-Dehydro-3-deoxy-D-gluconate + ATP => 2-Dehydro-3-deoxy-D-gluconate 6-phosphate + ADP + H+  (cytosol)
   Genes: k141_42_153

34. 2,5-diketo-D-gluconate reductase (DKGLCNR1)
   2,5-diketo-D-gluconate + H+ + NADPH => 2-Dehydro-L-gulonate + NADP+  (cytosol)
   Genes: k141_18_285 or k141_4_5

35. 2-Dehydro-L-gulonate reductase to gluconate (NADH) (2DGULRGx)
   2-Dehydro-L-gulonate + H+ + NADH => D-Gluconate + NAD+  (cytosol)
   Genes: k141_18_25

36. 2-Dehydro-L-gulonate reductase to gluconate (NADPH) (2DGULRGy)
   2-Dehydro-L-gulonate + H+ + NADPH => D-Gluconate + NADP+  (cytosol)
   Genes: k141_18_25

37. 2,5-diketo-D-gluconate reductase (NADPH) (DKGLCNR2y), EC 1.1.1.215
   2,5-diketo-D-gluconate + H+ + NADPH => 5-Dehydro-D-gluconate + NADP+  (cytosol)
   Genes: k141_18_25

38. Deoxyribokinase (DRBK), EC 2.7.1.15
   ATP + Deoxyribose => 2-Deoxy-D-ribose 5-phosphate + ADP + H+  (cytosol)
   Genes: k141_29_30

39. Deoxyribose-phosphate aldolase (DRPA), EC 4.1.2.4
   2-Deoxy-D-ribose 5-phosphate => Acetaldehyde + Glyceraldehyde 3-phosphate  (cytosol)

40. Phosphopentomutase 2 (deoxyribose) (PPM2), EC 5.4.2.7
   2-Deoxy-D-ribose 1-phosphate <=> 2-Deoxy-D-ribose 5-phosphate  (cytosol)

41. D-fructose 1-phosphate phosphatase (F1PP)
   D-Fructose 1-phosphate + H2O => D-Fructose + Phosphate  (cytosol)
   Genes: k141_16_332 or k141_42_63

42. L-fuculose 1-phosphate aldolase (FCLPA), EC 4.1.2.17
   L-Fuculose 1-phosphate <=> Dihydroxyacetone phosphate + L-Lactaldehyde  (cytosol)
   Genes: k141_29_96

43. Alkaline phosphatase (ALKP), EC 3.1.3.1, 3.1.3.2
   Dihydroxyacetone phosphate + H2O => Dihydroxyacetone + Phosphate  (cytosol)
   Genes: k141_25_6

44. Dihydroxyacetone phosphotransferase (DHAPT), EC 2.7.1.121
   Dihydroxyacetone + Phosphoenolpyruvate => Dihydroxyacetone phosphate + Pyruvate  (cytosol)
   Genes: k141_18_228

45. Glycerol-3-phosphate dehydrogenase (NADP) (G3PD2), EC 1.1.1.94
   Glycerol 3-phosphate + NADP+ <=> Dihydroxyacetone phosphate + H+ + NADPH  (cytosol)
   Genes: k141_18_246

46. Lacaldehyde reductase (S-propane-1,2-diol forming) (LCARSyi)
   H+ + L-Lactaldehyde + NADPH => (S)-Propane-1,2-diol + NADP+  (cytosol)
   Genes: k141_16_216

47. Beta-fructofuranosidase (FFSD), EC 3.2.1.26
   H2O + Sucrose 6-phosphate => D-Fructose + D-Glucose 6-phosphate  (cytosol)
   Genes: k141_15_78

48. Glycerol 2-phosphate phosphatase (periplasmic) (G2PPpp), EC 3.1.3.19
   Glycerol 2-phosphate + H2O => Glycerol + Phosphate  (periplasm)
   Genes: k141_25_6

49. A-galactosidase (melibiose) (GALS3), EC 3.2.1.22
   H2O + Melibiose => D-Galactose + D-Glucose  (cytosol)
   Genes: k141_13_14 or k141_4_29 or k141_9_9

50. Galactokinase (GALKr), EC 2.7.1.6
   ATP + D-Galactose <=> ADP + Alpha-D-Galactose 1-phosphate + H+  (cytosol)
   Genes: k141_4_60

51. UDPglucose--hexose-1-phosphate uridylyltransferase (UGLT), EC 2.7.7.12
   Alpha-D-Galactose 1-phosphate + UDPglucose <=> D-Glucose 1-phosphate + UDPgalactose  (cytosol)
   Genes: k141_4_59

52. Maltodextrin phosphorylase (maltopentaose) (MLTP1), EC 2.4.1.1
   Maltopentaose + Phosphate <=> D-Glucose 1-phosphate + Maltotetraose  (cytosol)
   Genes: k141_18_54

53. Maltodextrin phosphorylase (maltohexaose) (MLTP2), EC 2.4.1.1
   Maltohexaose + Phosphate <=> D-Glucose 1-phosphate + Maltopentaose  (cytosol)
   Genes: k141_18_54

54. Maltodextrin phosphorylase (maltoheptaose) (MLTP3), EC 2.4.1.1
   Maltoheptaose + Phosphate <=> D-Glucose 1-phosphate + Maltohexaose  (cytosol)
   Genes: k141_18_54

55. Amylomaltase (maltohexaose) (AMALT4), EC 2.4.1.25
   Maltose + Maltohexaose => D-Glucose + Maltoheptaose  (cytosol)
   Genes: k141_13_13 or k141_18_369

56. Maltodextrin glucosidase (maltoheptaose) (MLTG5), EC 3.2.1.20
   H2O + Maltoheptaose => D-Glucose + Maltohexaose  (cytosol)
   Genes: k141_13_14 or k141_13_6 or k141_4_29

57. Maltodextrin glucosidase (maltohexaose) (MLTG4), EC 3.2.1.20
   H2O + Maltohexaose => D-Glucose + Maltopentaose  (cytosol)
   Genes: k141_13_14 or k141_13_6 or k141_4_29

58. Amylomaltase (maltopentaose) (AMALT3), EC 2.4.1.25
   Maltose + Maltopentaose => D-Glucose + Maltohexaose  (cytosol)
   Genes: k141_13_13 or k141_18_369

59. Maltodextrin glucosidase (maltopentaose) (MLTG3), EC 3.2.1.20, 3.2.1.74
   H2O + Maltopentaose => D-Glucose + Maltotetraose  (cytosol)
   Genes: k141_13_14 or k141_13_6 or k141_4_29

60. Amylomaltase (maltotetraose) (AMALT2), EC 2.4.1.25
   Maltose + Maltotetraose => D-Glucose + Maltopentaose  (cytosol)
   Genes: k141_13_13 or k141_18_369

61. Maltodextrin glucosidase (maltotetraose) (MLTG2)
   H2O + Maltotetraose => D-Glucose + Maltotriose  (cytosol)
   Genes: k141_13_14 or k141_13_6 or k141_4_29 or k141_9_14

62. Amylomaltase (maltotriose) (AMALT1), EC 2.4.1.25
   Maltose + Maltotriose => D-Glucose + Maltotetraose  (cytosol)
   Genes: k141_13_13 or k141_18_369

63. Maltodextrin glucosidase (maltotriose) (MLTG1), EC 3.2.1.20
   H2O + Maltotriose => D-Glucose + Maltose  (cytosol)
   Genes: k141_13_14 or k141_13_6 or k141_14_10 or k141_4_29 or k141_9_14

64. Maltose trehalose isomerase (MTI), EC 5.4.99.16
   Trehalose <=> Maltose  (cytosol)
   Genes: k141_13_14 or k141_13_6 or k141_18_99

65. UDPglucose 4-epimerase (UDPG4E), EC 5.1.3.2
   UDPglucose <=> UDPgalactose  (cytosol)
   Genes: k141_18_461 or k141_29_12

66. Galactitol-1-phosphate dehydrogenase (GLTPD), EC 1.1.1.251
   Galactitol 1-phosphate + NAD+ <=> H+ + NADH + D-Tagatose 6-phosphate  (cytosol)
   Genes: k141_16_216

67. Glycolate oxidase (GLYCTO4)
   2-Demethylmenaquinone 8 + Glycolate => 2-Demethylmenaquinol 8 + Glyoxylate  (cytosol)

68. Hydroxypyruvate isomerase (HPYRI), EC 5.3.1.22
   Hydroxypyruvate <=> 2-Hydroxy-3-oxopropanoate  (cytosol)

69. Hydroxypyruvate reductase (NADH) (HPYRRx), EC 1.1.1.26, 1.1.1.29, 1.1.1.81
   H+ + Hydroxypyruvate + NADH => (R)-Glycerate + NAD+  (cytosol)
   Genes: k141_18_25 or k141_18_366 or k141_42_169 or k141_42_174

70. Hydroxypyruvate reductase (NADPH) (HPYRRy), EC 1.1.1.79, 1.1.1.81
   H+ + Hydroxypyruvate + NADPH => (R)-Glycerate + NADP+  (cytosol)
   Genes: k141_18_25 or k141_42_169

71. Acetyl-CoA:hexanoate-CoA transferase (HXCT), EC 2.8.3.8
   Acetyl-CoA + Hexanoate (n-C6:0) => Acetate + Hexanoyl-CoA (n-C6:0CoA)  (cytosol)

72. B-galactosidase (LACZ), EC 3.2.1.108, 3.2.1.23
   H2O + Lactose => D-Galactose + D-Glucose  (cytosol)
   Genes: k141_15_21 or k141_15_37 or k141_25_21 or k141_38_176

73. B-galactosidase (LACZpp), EC 3.2.1.108, 3.2.1.23
   H2O + Lactose => D-Galactose + D-Glucose  (periplasm)
   Genes: k141_15_28

74. Malate decarboxylating oxidoreductase (decarboxylating) (MALDDH), EC 1.1.1.83
   D-Malate + NAD+ => CO2 + NADH + Pyruvate  (cytosol)
   Genes: k141_4_51

75. 2-methylcitrate dehydratase (MCITD), EC 4.2.1.79
   2-Methylcitrate => Cis-2-Methylaconitate + H2O  (cytosol)

76. 2-methylisocitrate dehydratase (MICITDr), EC 4.2.1.99
   Cis-2-Methylaconitate + H2O <=> Methylisocitrate  (cytosol)
   Genes: k141_42_112

77. Methylmalonyl-CoA decarboxylase (MMCD), EC 4.1.1.41, 4.1.1.9
   H+ + (S)-Methylmalonyl-CoA => CO2 + Propanoyl-CoA  (cytosol)
   Genes: k141_18_316

78. Phosphate acetyltransferase (PTA2), EC 2.3.1.222, 2.3.1.8
   Phosphate + Propanoyl-CoA => CoA + Propanoyl phosphate  (cytosol)
   Genes: k141_16_83

79. Propionate kinase (PPAKr), EC 2.7.2.15
   ADP + Propanoyl phosphate <=> ATP + Propionate (n-C3:0)  (cytosol)
   Genes: k141_16_84

80. 2-Oxobutanoate formate lyase (OBTFL), EC 2.3.1.54
   2-Oxobutanoate + CoA => Formate + Propanoyl-CoA  (cytosol)
   Genes: k141_42_55 or (k141_42_54 and k141_42_55)

81. Formyl-CoA Transferase (FORCT), EC 2.8.3.16
   Formyl-CoA(4-) + Oxalate <=> Formate + Oxalyl-CoA  (cytosol)
   Genes: k141_29_71

82. Oxalyl-CoA decarboxylase (OXCDC), EC 4.1.1.8
   H+ + Oxalyl-CoA => CO2 + Formyl-CoA(4-)  (cytosol)
   Genes: k141_29_69

83. Phosphomannomutase (PMANM), EC 5.4.2.8
   D-Mannose 1-phosphate <=> D-Mannose 6-phosphate  (cytosol)
   Genes: k141_18_426 or k141_29_14 or k141_2_26

84. Mannose 6-phosphate phosphatase (MN6PP)
   H2O + D-Mannose 6-phosphate => D-Mannose + Phosphate  (cytosol)
   Genes: k141_42_63

85. Hexokinase (D-mannose:ATP) (HEX4), EC 2.7.1.1, 2.7.1.7
   ATP + D-Mannose => ADP + H+ + D-Mannose 6-phosphate  (cytosol)
   Genes: k141_37_25

86. Propane-1,2-diol:NADP+ 1-oxidoreductase (PPDOy), EC 1.1.1
   H+ + D-Lactaldehyde + NADPH => (R)-Propane-1,2-diol + NADP+  (cytosol)
   Genes: k141_16_216 or k141_4_5

87. Ribose 5-phosphate phosphatase (R5PPpp)
   H2O + Alpha-D-Ribose 5-phosphate => Phosphate + D-Ribose  (periplasm)
   Genes: k141_25_6

88. Ribulose-5-Phosphate Phosphatase (RU5PP)
   H2O + D-Ribulose 5-phosphate => Phosphate + D-Ribulose  (cytosol)
   Genes: k141_16_332

89. Sucrose hydrolyzing enzyme (SUCR), EC 2.4.1.10, 2.4.1.4, 2.4.1.9, 3.2.1.10, 3.2.1.20, 3.2.1.26, 3.2.1.48
   H2O + Sucrose => D-Fructose + D-Glucose  (cytosol)
   Genes: k141_13_6 or k141_15_78

90. Trehalose-6-phosphate hydrolase (TRE6PH), EC 3.2.1.122, 3.2.1.93
   H2O + Alpha,alpha'-Trehalose 6-phosphate => D-Glucose 6-phosphate + D-Glucose  (cytosol)
   Genes: k141_13_6

91. Uridine hydrolase (URIH), EC 3.2.2.3
   H2O + Uridine => D-Ribose + Uracil  (cytosol)
   Genes: k141_38_119

92. Xylose isomerase (XYLI1), EC 5.3.1.5
   D-Xylose <=> D-Xylulose  (cytosol)
   Genes: k141_10_48

93. Xylulokinase (XYLK), EC 2.7.1.17
   ATP + D-Xylulose => ADP + H+ + D-Xylulose 5-phosphate  (cytosol)
   Genes: k141_10_39 or k141_29_95